# Homologous recombination - Streptomyces sp. S6
KEGG pathway stry03440
Organism: Streptomyces sp. S6 (Prokaryotes > Bacteria > Actinomycetota > Streptomyces)
Genes are placed on KEGG's reference pathway by orthology. The organism may not use every step.
Class: Genetic Information Processing > Replication and repair

[Genes]
  EQG64_10270: single-stranded DNA-binding protein [K03111]
  recF (EQG64_17155): DNA replication/repair protein RecF [K03629]
  recO (EQG64_09525): DNA repair protein RecO [K03584]
  recR (EQG64_15415): recombination protein RecR [K06187]
  recA (EQG64_27215): recombinase RecA [K03553]
  EQG64_06625: DNA polymerase I [K02335; EC 2.7.7.7]
  ruvB (EQG64_04130): Holliday junction branch migration DNA helicase RuvB [K03551; EC 5.6.2.4]
  EQG64_10435: ATP-dependent RecD-like DNA helicase [K03581; EC 3.1.11.5]
  dnaE (EQG64_07080): DNA polymerase III subunit alpha [K02337; EC 2.7.7.7]
  EQG64_17165: DNA polymerase III subunit beta [K02338; EC 2.7.7.7]
  EQG64_04215: 3'-5' exonuclease [K02342; EC 2.7.7.7]
  EQG64_05945: DEDDh family exonuclease [K02342; EC 2.7.7.7]
